A KEGG organism pathway
Organism: Staphylococcus sp. NRL 16/872 (Prokaryotes > Bacteria > Bacilli > Staphylococcus)
Derived from the reference map by orthology, which does not show that the pathway is active here.
Only part of this genome's gene assignments is listed here.

[Reactions]
  D-Xylulose <=> D-Xylulose 5-phosphate. ATP + D-Xylulose <=> ADP + D-Xylulose 5-phosphate (R01639, EC 2.7.1.17). Catalysed by xylulokinase: xylB (MT340_002140).

Name of this pathway: Pentose and glucuronate interconversions - Staphylococcus sp. NRL 16/872
KEGG pathway staz00040
Class: Metabolism > Carbohydrate metabolism
